molybdenum cofactor biosynthesis in Gemmata massiliana
Subsystem of Gemmata_massiliana (AuReMe/HoloInteract), a genome-scale metabolic model of Gemmata massiliana. It holds 3 reactions and 4 genes.

1. ABC-type molybdate transporter
   ATP [cytosol] + molybdate [extracellular] + H2O [cytosol] => ADP [cytosol] + phosphate [cytosol] + molybdate [cytosol] + H+ [cytosol]
   Genes: SOIL9_RS32560

2. molybdopterin molybdotransferase MoeA
   molybdopterin adenine dinucleotide + molybdate + H+ => MoO2-molybdopterin cofactor + AMP + H2O  (cytosol)
   Genes: (SOIL9_RS02010) or (SOIL9_RS42045)

3. molybdopterin adenylyltransferase
   H+ + molybdopterin + ATP => molybdopterin adenine dinucleotide + diphosphate  (cytosol)
   Genes: SOIL9_RS10115